Reactions with no subsystem in Saccharomyces cerevisiae S288C (part 6 of 21)
Subsystem of TFA model of The Consensus Genome-Scale Metabolic Model of Yeast (SchubertP/DeleteriousGenes), a genome-scale metabolic model of Saccharomyces cerevisiae S288C. It holds 3649 reactions.

463. forward use variable for AMID2 (V_FU_AMID2)
   1000 flux forward coupling for R_AMID2 → 1000 ∆rG' forward coupling for R_AMID2 + simultaneous use for R_AMID2  (cytoplasm)

464. reverse use variable for AMID5 (V_RU_AMID5)
   1000 flux reverse coupling for R_AMID5 → 1000 ∆rG' reverse coupling for R_AMID5 + simultaneous use for R_AMID5  (cytoplasm)

465. transformed Gibbs energy of reaction for AMID5 (V_DRG_AMID5)
   ∆rG' for R_AMID5 + ∆rG' reverse coupling for R_AMID5 ⇌ ∆rG' forward coupling for R_AMID5  (cytoplasm)

466. forward use variable for AMID5 (V_FU_AMID5)
   1000 flux forward coupling for R_AMID5 → 1000 ∆rG' forward coupling for R_AMID5 + simultaneous use for R_AMID5  (cytoplasm)

467. forward use variable for AMPDA (V_FU_AMPDA)
   1000 flux forward coupling for R_AMPDA → 1000 ∆rG' forward coupling for R_AMPDA  (cytoplasm)

468. transformed Gibbs energy of reaction for AMPDA (V_DRG_AMPDA)
   ∆rG' for R_AMPDA ⇌ ∆rG' forward coupling for R_AMPDA  (cytoplasm)

469. forward use variable for AMPt6 (V_FU_AMPt6)
   1000 flux forward coupling for R_AMPt6 → 1000 ∆rG' forward coupling for R_AMPt6  (cytoplasm)

470. reverse use variable for AMPtn (V_RU_AMPtn)
   1000 flux reverse coupling for R_AMPtn → 1000 ∆rG' reverse coupling for R_AMPtn + simultaneous use for R_AMPtn  (cytoplasm)

471. transformed Gibbs energy of reaction for AMPtn (V_DRG_AMPtn)
   ∆rG' for R_AMPtn + ∆rG' reverse coupling for R_AMPtn ⇌ ∆rG' forward coupling for R_AMPtn  (cytoplasm)

472. forward use variable for AMPtn (V_FU_AMPtn)
   1000 flux forward coupling for R_AMPtn → 1000 ∆rG' forward coupling for R_AMPtn + simultaneous use for R_AMPtn  (cytoplasm)

473. forward use variable for ANPRT (V_FU_ANPRT)
   1000 flux forward coupling for R_ANPRT → 1000 ∆rG' forward coupling for R_ANPRT  (cytoplasm)

474. transformed Gibbs energy of reaction for ANPRT (V_DRG_ANPRT)
   ∆rG' for R_ANPRT ⇌ ∆rG' forward coupling for R_ANPRT  (cytoplasm)

475. forward use variable for ANS (V_FU_ANS)
   1000 flux forward coupling for R_ANS → 1000 ∆rG' forward coupling for R_ANS  (cytoplasm)

476. transformed Gibbs energy of reaction for ANS (V_DRG_ANS)
   ∆rG' for R_ANS ⇌ ∆rG' forward coupling for R_ANS  (cytoplasm)

477. forward use variable for AOBUTDs (V_FU_AOBUTDs)
   1000 flux forward coupling for R_AOBUTDs → 1000 ∆rG' forward coupling for R_AOBUTDs  (cytoplasm)

478. transformed Gibbs energy of reaction for AOBUTDs (V_DRG_AOBUTDs)
   ∆rG' for R_AOBUTDs ⇌ ∆rG' forward coupling for R_AOBUTDs  (cytoplasm)

479. forward use variable for ARAB1D1 (V_FU_ARAB1D1)
   1000 flux forward coupling for R_ARAB1D1 → 1000 ∆rG' forward coupling for R_ARAB1D1  (cytoplasm)

480. transformed Gibbs energy of reaction for ARAB1D1 (V_DRG_ARAB1D1)
   ∆rG' for R_ARAB1D1 ⇌ ∆rG' forward coupling for R_ARAB1D1  (cytoplasm)

481. forward use variable for ARAB1D2 (V_FU_ARAB1D2)
   1000 flux forward coupling for R_ARAB1D2 → 1000 ∆rG' forward coupling for R_ARAB1D2  (cytoplasm)

482. transformed Gibbs energy of reaction for ARAB1D2 (V_DRG_ARAB1D2)
   ∆rG' for R_ARAB1D2 ⇌ ∆rG' forward coupling for R_ARAB1D2  (cytoplasm)

483. forward use variable for ARABR (V_FU_ARABR)
   1000 flux forward coupling for R_ARABR → 1000 ∆rG' forward coupling for R_ARABR  (cytoplasm)

484. transformed Gibbs energy of reaction for ARABR (V_DRG_ARABR)
   ∆rG' for R_ARABR ⇌ ∆rG' forward coupling for R_ARABR  (cytoplasm)

485. reverse use variable for ARAB_Dt (V_RU_ARAB_Dt)
   1000 flux reverse coupling for R_ARAB_Dt → 1000 ∆rG' reverse coupling for R_ARAB_Dt + simultaneous use for R_ARAB_Dt  (cytoplasm)

486. transformed Gibbs energy of reaction for ARAB_Dt (V_DRG_ARAB_Dt)
   ∆rG' for R_ARAB_Dt + ∆rG' reverse coupling for R_ARAB_Dt ⇌ ∆rG' forward coupling for R_ARAB_Dt  (cytoplasm)

487. forward use variable for ARAB_Dt (V_FU_ARAB_Dt)
   1000 flux forward coupling for R_ARAB_Dt → 1000 ∆rG' forward coupling for R_ARAB_Dt + simultaneous use for R_ARAB_Dt  (cytoplasm)

488. reverse use variable for ARAB_Lt (V_RU_ARAB_Lt)
   1000 flux reverse coupling for R_ARAB_Lt → 1000 ∆rG' reverse coupling for R_ARAB_Lt + simultaneous use for R_ARAB_Lt  (cytoplasm)

489. transformed Gibbs energy of reaction for ARAB_Lt (V_DRG_ARAB_Lt)
   ∆rG' for R_ARAB_Lt + ∆rG' reverse coupling for R_ARAB_Lt ⇌ ∆rG' forward coupling for R_ARAB_Lt  (cytoplasm)

490. forward use variable for ARAB_Lt (V_FU_ARAB_Lt)
   1000 flux forward coupling for R_ARAB_Lt → 1000 ∆rG' forward coupling for R_ARAB_Lt + simultaneous use for R_ARAB_Lt  (cytoplasm)

491. reverse use variable for ARGKr (V_RU_ARGKr)
   1000 flux reverse coupling for R_ARGKr → 1000 ∆rG' reverse coupling for R_ARGKr + simultaneous use for R_ARGKr  (cytoplasm)

492. transformed Gibbs energy of reaction for ARGKr (V_DRG_ARGKr)
   ∆rG' for R_ARGKr + ∆rG' reverse coupling for R_ARGKr ⇌ ∆rG' forward coupling for R_ARGKr  (cytoplasm)

493. forward use variable for ARGKr (V_FU_ARGKr)
   1000 flux forward coupling for R_ARGKr → 1000 ∆rG' forward coupling for R_ARGKr + simultaneous use for R_ARGKr  (cytoplasm)

494. forward use variable for ARGN (V_FU_ARGN)
   1000 flux forward coupling for R_ARGN → 1000 ∆rG' forward coupling for R_ARGN  (cytoplasm)

495. transformed Gibbs energy of reaction for ARGN (V_DRG_ARGN)
   ∆rG' for R_ARGN ⇌ ∆rG' forward coupling for R_ARGN  (cytoplasm)

496. forward use variable for ARGPt6 (V_FU_ARGPt6)
   1000 flux forward coupling for R_ARGPt6 → 1000 ∆rG' forward coupling for R_ARGPt6  (cytoplasm)

497. forward use variable for ARGt2m (V_FU_ARGt2m)
   1000 flux forward coupling for R_ARGt2m → 1000 ∆rG' forward coupling for R_ARGt2m  (cytoplasm)

498. transformed Gibbs energy of reaction for ARGt2m (V_DRG_ARGt2m)
   ∆rG' for R_ARGt2m ⇌ ∆rG' forward coupling for R_ARGt2m  (cytoplasm)

499. forward use variable for ARGt2r (V_FU_ARGt2r)
   1000 flux forward coupling for R_ARGt2r → 1000 ∆rG' forward coupling for R_ARGt2r  (cytoplasm)

500. forward use variable for ARGt6 (V_FU_ARGt6)
   1000 flux forward coupling for R_ARGt6 → 1000 ∆rG' forward coupling for R_ARGt6  (cytoplasm)

501. transformed Gibbs energy of reaction for ARGt6 (V_DRG_ARGt6)
   ∆rG' for R_ARGt6 ⇌ ∆rG' forward coupling for R_ARGt6  (cytoplasm)

502. forward use variable for ASAD (V_FU_ASAD)
   1000 flux forward coupling for R_ASAD → 1000 ∆rG' forward coupling for R_ASAD  (cytoplasm)

503. transformed Gibbs energy of reaction for ASAD (V_DRG_ASAD)
   ∆rG' for R_ASAD ⇌ ∆rG' forward coupling for R_ASAD  (cytoplasm)

504. forward use variable for ASNN (V_FU_ASNN)
   1000 flux forward coupling for R_ASNN → 1000 ∆rG' forward coupling for R_ASNN  (cytoplasm)

505. transformed Gibbs energy of reaction for ASNN (V_DRG_ASNN)
   ∆rG' for R_ASNN ⇌ ∆rG' forward coupling for R_ASNN  (cytoplasm)

506. forward use variable for ASNNe (V_FU_ASNNe)
   1000 flux forward coupling for R_ASNNe → 1000 ∆rG' forward coupling for R_ASNNe  (cytoplasm)

507. transformed Gibbs energy of reaction for ASNNe (V_DRG_ASNNe)
   ∆rG' for R_ASNNe ⇌ ∆rG' forward coupling for R_ASNNe  (cytoplasm)

508. forward use variable for ASNS1 (V_FU_ASNS1)
   1000 flux forward coupling for R_ASNS1 → 1000 ∆rG' forward coupling for R_ASNS1  (cytoplasm)

509. transformed Gibbs energy of reaction for ASNS1 (V_DRG_ASNS1)
   ∆rG' for R_ASNS1 ⇌ ∆rG' forward coupling for R_ASNS1  (cytoplasm)

510. forward use variable for ASNt2r (V_FU_ASNt2r)
   1000 flux forward coupling for R_ASNt2r → 1000 ∆rG' forward coupling for R_ASNt2r  (cytoplasm)

511. transformed Gibbs energy of reaction for ASNt2r (V_DRG_ASNt2r)
   ∆rG' for R_ASNt2r ⇌ ∆rG' forward coupling for R_ASNt2r  (cytoplasm)

512. forward use variable for ASNt6 (V_FU_ASNt6)
   1000 flux forward coupling for R_ASNt6 → 1000 ∆rG' forward coupling for R_ASNt6  (cytoplasm)

513. transformed Gibbs energy of reaction for ASNt6 (V_DRG_ASNt6)
   ∆rG' for R_ASNt6 ⇌ ∆rG' forward coupling for R_ASNt6  (cytoplasm)

514. forward use variable for ASNt7 (V_FU_ASNt7)
   1000 flux forward coupling for R_ASNt7 → 1000 ∆rG' forward coupling for R_ASNt7  (cytoplasm)

515. transformed Gibbs energy of reaction for ASNt7 (V_DRG_ASNt7)
   ∆rG' for R_ASNt7 ⇌ ∆rG' forward coupling for R_ASNt7  (cytoplasm)

516. forward use variable for ASNtm (V_FU_ASNtm)
   1000 flux forward coupling for R_ASNtm → 1000 ∆rG' forward coupling for R_ASNtm  (cytoplasm)

517. transformed Gibbs energy of reaction for ASNtm (V_DRG_ASNtm)
   ∆rG' for R_ASNtm ⇌ ∆rG' forward coupling for R_ASNtm  (cytoplasm)

518. forward use variable for ASPCT (V_FU_ASPCT)
   1000 flux forward coupling for R_ASPCT → 1000 ∆rG' forward coupling for R_ASPCT  (cytoplasm)

519. transformed Gibbs energy of reaction for ASPCT (V_DRG_ASPCT)
   ∆rG' for R_ASPCT ⇌ ∆rG' forward coupling for R_ASPCT  (cytoplasm)

520. forward use variable for ASPGLU2m (V_FU_ASPGLU2m)
   1000 flux forward coupling for R_ASPGLU2m → 1000 ∆rG' forward coupling for R_ASPGLU2m  (cytoplasm)

521. transformed Gibbs energy of reaction for ASPGLU2m (V_DRG_ASPGLU2m)
   ∆rG' for R_ASPGLU2m ⇌ ∆rG' forward coupling for R_ASPGLU2m  (cytoplasm)

522. reverse use variable for ASPGLUtp (V_RU_ASPGLUtp)
   1000 flux reverse coupling for R_ASPGLUtp → 1000 ∆rG' reverse coupling for R_ASPGLUtp + simultaneous use for R_ASPGLUtp  (cytoplasm)

523. transformed Gibbs energy of reaction for ASPGLUtp (V_DRG_ASPGLUtp)
   ∆rG' for R_ASPGLUtp + ∆rG' reverse coupling for R_ASPGLUtp ⇌ ∆rG' forward coupling for R_ASPGLUtp  (cytoplasm)

524. forward use variable for ASPGLUtp (V_FU_ASPGLUtp)
   1000 flux forward coupling for R_ASPGLUtp → 1000 ∆rG' forward coupling for R_ASPGLUtp + simultaneous use for R_ASPGLUtp  (cytoplasm)

525. forward use variable for ASPK (V_FU_ASPK)
   1000 flux forward coupling for R_ASPK → 1000 ∆rG' forward coupling for R_ASPK  (cytoplasm)

526. transformed Gibbs energy of reaction for ASPK (V_DRG_ASPK)
   ∆rG' for R_ASPK ⇌ ∆rG' forward coupling for R_ASPK  (cytoplasm)

527. reverse use variable for ASPTA (V_RU_ASPTA)
   1000 flux reverse coupling for R_ASPTA → 1000 ∆rG' reverse coupling for R_ASPTA + simultaneous use for R_ASPTA  (cytoplasm)

528. transformed Gibbs energy of reaction for ASPTA (V_DRG_ASPTA)
   ∆rG' for R_ASPTA + ∆rG' reverse coupling for R_ASPTA ⇌ ∆rG' forward coupling for R_ASPTA  (cytoplasm)

529. forward use variable for ASPTA (V_FU_ASPTA)
   1000 flux forward coupling for R_ASPTA → 1000 ∆rG' forward coupling for R_ASPTA + simultaneous use for R_ASPTA  (cytoplasm)

530. forward use variable for ASPTAm (V_FU_ASPTAm)
   1000 flux forward coupling for R_ASPTAm → 1000 ∆rG' forward coupling for R_ASPTAm  (cytoplasm)

531. transformed Gibbs energy of reaction for ASPTAm (V_DRG_ASPTAm)
   ∆rG' for R_ASPTAm ⇌ ∆rG' forward coupling for R_ASPTAm  (cytoplasm)

532. reverse use variable for ASPTAp (V_RU_ASPTAp)
   1000 flux reverse coupling for R_ASPTAp → 1000 ∆rG' reverse coupling for R_ASPTAp + simultaneous use for R_ASPTAp  (cytoplasm)

533. transformed Gibbs energy of reaction for ASPTAp (V_DRG_ASPTAp)
   ∆rG' for R_ASPTAp + ∆rG' reverse coupling for R_ASPTAp ⇌ ∆rG' forward coupling for R_ASPTAp  (cytoplasm)

534. forward use variable for ASPTAp (V_FU_ASPTAp)
   1000 flux forward coupling for R_ASPTAp → 1000 ∆rG' forward coupling for R_ASPTAp + simultaneous use for R_ASPTAp  (cytoplasm)

535. forward use variable for ASPt2r (V_FU_ASPt2r)
   1000 flux forward coupling for R_ASPt2r → 1000 ∆rG' forward coupling for R_ASPt2r  (cytoplasm)

536. transformed Gibbs energy of reaction for ASPt2r (V_DRG_ASPt2r)
   ∆rG' for R_ASPt2r ⇌ ∆rG' forward coupling for R_ASPt2r  (cytoplasm)

537. forward use variable for ASPt7 (V_FU_ASPt7)
   1000 flux forward coupling for R_ASPt7 → 1000 ∆rG' forward coupling for R_ASPt7  (cytoplasm)

538. reverse use variable for ATHRDHr (V_RU_ATHRDHr)
   1000 flux reverse coupling for R_ATHRDHr → 1000 ∆rG' reverse coupling for R_ATHRDHr + simultaneous use for R_ATHRDHr  (cytoplasm)

539. transformed Gibbs energy of reaction for ATHRDHr (V_DRG_ATHRDHr)
   ∆rG' for R_ATHRDHr + ∆rG' reverse coupling for R_ATHRDHr ⇌ ∆rG' forward coupling for R_ATHRDHr  (cytoplasm)

540. forward use variable for ATHRDHr (V_FU_ATHRDHr)
   1000 flux forward coupling for R_ATHRDHr → 1000 ∆rG' forward coupling for R_ATHRDHr + simultaneous use for R_ATHRDHr  (cytoplasm)

541. forward use variable for ATP2tp_H (V_FU_ATP2tp_H)
   1000 flux forward coupling for R_ATP2tp_H → 1000 ∆rG' forward coupling for R_ATP2tp_H  (cytoplasm)

542. transformed Gibbs energy of reaction for ATP2tp_H (V_DRG_ATP2tp_H)
   ∆rG' for R_ATP2tp_H ⇌ ∆rG' forward coupling for R_ATP2tp_H  (cytoplasm)

543. forward use variable for ATPHs (V_FU_ATPHs)
   1000 flux forward coupling for R_ATPHs → 1000 ∆rG' forward coupling for R_ATPHs  (cytoplasm)

544. transformed Gibbs energy of reaction for ATPHs (V_DRG_ATPHs)
   ∆rG' for R_ATPHs ⇌ ∆rG' forward coupling for R_ATPHs  (cytoplasm)

545. forward use variable for ATPM (V_FU_ATPM)
   1000 flux forward coupling for R_ATPM → 1000 ∆rG' forward coupling for R_ATPM  (cytoplasm)

546. transformed Gibbs energy of reaction for ATPM (V_DRG_ATPM)
   ∆rG' for R_ATPM ⇌ ∆rG' forward coupling for R_ATPM  (cytoplasm)

547. forward use variable for ATPS (V_FU_ATPS)
   1000 flux forward coupling for R_ATPS → 1000 ∆rG' forward coupling for R_ATPS  (cytoplasm)

548. transformed Gibbs energy of reaction for ATPS (V_DRG_ATPS)
   ∆rG' for R_ATPS ⇌ ∆rG' forward coupling for R_ATPS  (cytoplasm)

549. reverse use variable for ATPS3m (V_RU_ATPS3m)
   1000 flux reverse coupling for R_ATPS3m → 1000 ∆rG' reverse coupling for R_ATPS3m + simultaneous use for R_ATPS3m  (cytoplasm)

550. transformed Gibbs energy of reaction for ATPS3m (V_DRG_ATPS3m)
   ∆rG' for R_ATPS3m + ∆rG' reverse coupling for R_ATPS3m ⇌ ∆rG' forward coupling for R_ATPS3m  (cytoplasm)

551. forward use variable for ATPS3m (V_FU_ATPS3m)
   1000 flux forward coupling for R_ATPS3m → 1000 ∆rG' forward coupling for R_ATPS3m + simultaneous use for R_ATPS3m  (cytoplasm)

552. reverse use variable for ATPtm (V_RU_ATPtm)
   1000 flux reverse coupling for R_ATPtm → 1000 ∆rG' reverse coupling for R_ATPtm + simultaneous use for R_ATPtm  (cytoplasm)

553. transformed Gibbs energy of reaction for ATPtm (V_DRG_ATPtm)
   ∆rG' for R_ATPtm + ∆rG' reverse coupling for R_ATPtm ⇌ ∆rG' forward coupling for R_ATPtm  (cytoplasm)

554. forward use variable for ATPtm (V_FU_ATPtm)
   1000 flux forward coupling for R_ATPtm → 1000 ∆rG' forward coupling for R_ATPtm + simultaneous use for R_ATPtm  (cytoplasm)

555. reverse use variable for ATPtn (V_RU_ATPtn)
   1000 flux reverse coupling for R_ATPtn → 1000 ∆rG' reverse coupling for R_ATPtn + simultaneous use for R_ATPtn  (cytoplasm)

556. transformed Gibbs energy of reaction for ATPtn (V_DRG_ATPtn)
   ∆rG' for R_ATPtn + ∆rG' reverse coupling for R_ATPtn ⇌ ∆rG' forward coupling for R_ATPtn  (cytoplasm)

557. forward use variable for ATPtn (V_FU_ATPtn)
   1000 flux forward coupling for R_ATPtn → 1000 ∆rG' forward coupling for R_ATPtn + simultaneous use for R_ATPtn  (cytoplasm)

558. forward use variable for ATPtp_H (V_FU_ATPtp_H)
   1000 flux forward coupling for R_ATPtp_H → 1000 ∆rG' forward coupling for R_ATPtp_H  (cytoplasm)

559. transformed Gibbs energy of reaction for ATPtp_H (V_DRG_ATPtp_H)
   ∆rG' for R_ATPtp_H ⇌ ∆rG' forward coupling for R_ATPtp_H  (cytoplasm)

560. forward use variable for BACCL (V_FU_BACCL)
   1000 flux forward coupling for R_BACCL → 1000 ∆rG' forward coupling for R_BACCL  (cytoplasm)

561. transformed Gibbs energy of reaction for BACCL (V_DRG_BACCL)
   ∆rG' for R_BACCL ⇌ ∆rG' forward coupling for R_BACCL  (cytoplasm)

562. reverse use variable for BTDD_RR (V_RU_BTDD_RR)
   1000 flux reverse coupling for R_BTDD_RR → 1000 ∆rG' reverse coupling for R_BTDD_RR + simultaneous use for R_BTDD_RR  (cytoplasm)

563. transformed Gibbs energy of reaction for BTDD_RR (V_DRG_BTDD_RR)
   ∆rG' for R_BTDD_RR + ∆rG' reverse coupling for R_BTDD_RR ⇌ ∆rG' forward coupling for R_BTDD_RR  (cytoplasm)

564. forward use variable for BTDD_RR (V_FU_BTDD_RR)
   1000 flux forward coupling for R_BTDD_RR → 1000 ∆rG' forward coupling for R_BTDD_RR + simultaneous use for R_BTDD_RR  (cytoplasm)

565. reverse use variable for BTDt_RR (V_RU_BTDt_RR)
   1000 flux reverse coupling for R_BTDt_RR → 1000 ∆rG' reverse coupling for R_BTDt_RR + simultaneous use for R_BTDt_RR  (cytoplasm)

566. transformed Gibbs energy of reaction for BTDt_RR (V_DRG_BTDt_RR)
   ∆rG' for R_BTDt_RR + ∆rG' reverse coupling for R_BTDt_RR ⇌ ∆rG' forward coupling for R_BTDt_RR  (cytoplasm)

567. forward use variable for BTDt_RR (V_FU_BTDt_RR)
   1000 flux forward coupling for R_BTDt_RR → 1000 ∆rG' forward coupling for R_BTDt_RR + simultaneous use for R_BTDt_RR  (cytoplasm)

568. forward use variable for BTNt2i (V_FU_BTNt2i)
   1000 flux forward coupling for R_BTNt2i → 1000 ∆rG' forward coupling for R_BTNt2i  (cytoplasm)

569. reverse use variable for BUTt (V_RU_BUTt)
   1000 flux reverse coupling for R_BUTt → 1000 ∆rG' reverse coupling for R_BUTt + simultaneous use for R_BUTt  (cytoplasm)

570. transformed Gibbs energy of reaction for BUTt (V_DRG_BUTt)
   ∆rG' for R_BUTt + ∆rG' reverse coupling for R_BUTt ⇌ ∆rG' forward coupling for R_BUTt  (cytoplasm)

571. forward use variable for BUTt (V_FU_BUTt)
   1000 flux forward coupling for R_BUTt → 1000 ∆rG' forward coupling for R_BUTt + simultaneous use for R_BUTt  (cytoplasm)

572. reverse use variable for BZALDH (V_RU_BZALDH)
   1000 flux reverse coupling for R_BZALDH → 1000 ∆rG' reverse coupling for R_BZALDH + simultaneous use for R_BZALDH  (cytoplasm)

573. transformed Gibbs energy of reaction for BZALDH (V_DRG_BZALDH)
   ∆rG' for R_BZALDH + ∆rG' reverse coupling for R_BZALDH ⇌ ∆rG' forward coupling for R_BZALDH  (cytoplasm)

574. forward use variable for BZALDH (V_FU_BZALDH)
   1000 flux forward coupling for R_BZALDH → 1000 ∆rG' forward coupling for R_BZALDH + simultaneous use for R_BZALDH  (cytoplasm)

575. forward use variable for C14STR (V_FU_C14STR)
   1000 flux forward coupling for R_C14STR → 1000 ∆rG' forward coupling for R_C14STR  (cytoplasm)

576. transformed Gibbs energy of reaction for C14STR (V_DRG_C14STR)
   ∆rG' for R_C14STR ⇌ ∆rG' forward coupling for R_C14STR  (cytoplasm)

577. forward use variable for C24STRer (V_FU_C24STRer)
   1000 flux forward coupling for R_C24STRer → 1000 ∆rG' forward coupling for R_C24STRer  (cytoplasm)

578. transformed Gibbs energy of reaction for C24STRer (V_DRG_C24STRer)
   ∆rG' for R_C24STRer ⇌ ∆rG' forward coupling for R_C24STRer  (cytoplasm)

579. forward use variable for C8STI (V_FU_C8STI)
   1000 flux forward coupling for R_C8STI → 1000 ∆rG' forward coupling for R_C8STI  (cytoplasm)

580. transformed Gibbs energy of reaction for C8STI (V_DRG_C8STI)
   ∆rG' for R_C8STI ⇌ ∆rG' forward coupling for R_C8STI  (cytoplasm)

581. forward use variable for CAT (V_FU_CAT)
   1000 flux forward coupling for R_CAT → 1000 ∆rG' forward coupling for R_CAT  (cytoplasm)

582. transformed Gibbs energy of reaction for CAT (V_DRG_CAT)
   ∆rG' for R_CAT ⇌ ∆rG' forward coupling for R_CAT  (cytoplasm)

583. forward use variable for CATp (V_FU_CATp)
   1000 flux forward coupling for R_CATp → 1000 ∆rG' forward coupling for R_CATp  (cytoplasm)

584. transformed Gibbs energy of reaction for CATp (V_DRG_CATp)
   ∆rG' for R_CATp ⇌ ∆rG' forward coupling for R_CATp  (cytoplasm)

585. forward use variable for CBPS (V_FU_CBPS)
   1000 flux forward coupling for R_CBPS → 1000 ∆rG' forward coupling for R_CBPS  (cytoplasm)

586. transformed Gibbs energy of reaction for CBPS (V_DRG_CBPS)
   ∆rG' for R_CBPS ⇌ ∆rG' forward coupling for R_CBPS  (cytoplasm)

587. forward use variable for CDPPH (V_FU_CDPPH)
   1000 flux forward coupling for R_CDPPH → 1000 ∆rG' forward coupling for R_CDPPH  (cytoplasm)

588. transformed Gibbs energy of reaction for CDPPH (V_DRG_CDPPH)
   ∆rG' for R_CDPPH ⇌ ∆rG' forward coupling for R_CDPPH  (cytoplasm)

589. reverse use variable for CDPtn (V_RU_CDPtn)
   1000 flux reverse coupling for R_CDPtn → 1000 ∆rG' reverse coupling for R_CDPtn + simultaneous use for R_CDPtn  (cytoplasm)

590. transformed Gibbs energy of reaction for CDPtn (V_DRG_CDPtn)
   ∆rG' for R_CDPtn + ∆rG' reverse coupling for R_CDPtn ⇌ ∆rG' forward coupling for R_CDPtn  (cytoplasm)

591. forward use variable for CDPtn (V_FU_CDPtn)
   1000 flux forward coupling for R_CDPtn → 1000 ∆rG' forward coupling for R_CDPtn + simultaneous use for R_CDPtn  (cytoplasm)

592. forward use variable for CHLPCTD (V_FU_CHLPCTD)
   1000 flux forward coupling for R_CHLPCTD → 1000 ∆rG' forward coupling for R_CHLPCTD  (cytoplasm)

593. transformed Gibbs energy of reaction for CHLPCTD (V_DRG_CHLPCTD)
   ∆rG' for R_CHLPCTD ⇌ ∆rG' forward coupling for R_CHLPCTD  (cytoplasm)

594. forward use variable for CHLSTI (V_FU_CHLSTI)
   1000 flux forward coupling for R_CHLSTI → 1000 ∆rG' forward coupling for R_CHLSTI  (cytoplasm)

595. transformed Gibbs energy of reaction for CHLSTI (V_DRG_CHLSTI)
   ∆rG' for R_CHLSTI ⇌ ∆rG' forward coupling for R_CHLSTI  (cytoplasm)

596. forward use variable for CHLt2 (V_FU_CHLt2)
   1000 flux forward coupling for R_CHLt2 → 1000 ∆rG' forward coupling for R_CHLt2  (cytoplasm)

597. transformed Gibbs energy of reaction for CHLt2 (V_DRG_CHLt2)
   ∆rG' for R_CHLt2 ⇌ ∆rG' forward coupling for R_CHLt2  (cytoplasm)

598. forward use variable for CHOLK (V_FU_CHOLK)
   1000 flux forward coupling for R_CHOLK → 1000 ∆rG' forward coupling for R_CHOLK  (cytoplasm)

599. transformed Gibbs energy of reaction for CHOLK (V_DRG_CHOLK)
   ∆rG' for R_CHOLK ⇌ ∆rG' forward coupling for R_CHOLK  (cytoplasm)

600. reverse use variable for CHOLPtr (V_RU_CHOLPtr)
   1000 flux reverse coupling for R_CHOLPtr → 1000 ∆rG' reverse coupling for R_CHOLPtr + simultaneous use for R_CHOLPtr  (cytoplasm)

601. transformed Gibbs energy of reaction for CHOLPtr (V_DRG_CHOLPtr)
   ∆rG' for R_CHOLPtr + ∆rG' reverse coupling for R_CHOLPtr ⇌ ∆rG' forward coupling for R_CHOLPtr  (cytoplasm)

602. forward use variable for CHOLPtr (V_FU_CHOLPtr)
   1000 flux forward coupling for R_CHOLPtr → 1000 ∆rG' forward coupling for R_CHOLPtr + simultaneous use for R_CHOLPtr  (cytoplasm)

603. reverse use variable for CHOLtu (V_RU_CHOLtu)
   1000 flux reverse coupling for R_CHOLtu → 1000 ∆rG' reverse coupling for R_CHOLtu + simultaneous use for R_CHOLtu  (cytoplasm)

604. transformed Gibbs energy of reaction for CHOLtu (V_DRG_CHOLtu)
   ∆rG' for R_CHOLtu + ∆rG' reverse coupling for R_CHOLtu ⇌ ∆rG' forward coupling for R_CHOLtu  (cytoplasm)

605. forward use variable for CHOLtu (V_FU_CHOLtu)
   1000 flux forward coupling for R_CHOLtu → 1000 ∆rG' forward coupling for R_CHOLtu + simultaneous use for R_CHOLtu  (cytoplasm)

606. forward use variable for CHORM (V_FU_CHORM)
   1000 flux forward coupling for R_CHORM → 1000 ∆rG' forward coupling for R_CHORM  (cytoplasm)

607. transformed Gibbs energy of reaction for CHORM (V_DRG_CHORM)
   ∆rG' for R_CHORM ⇌ ∆rG' forward coupling for R_CHORM  (cytoplasm)

608. forward use variable for CHORS (V_FU_CHORS)
   1000 flux forward coupling for R_CHORS → 1000 ∆rG' forward coupling for R_CHORS  (cytoplasm)

609. transformed Gibbs energy of reaction for CHORS (V_DRG_CHORS)
   ∆rG' for R_CHORS ⇌ ∆rG' forward coupling for R_CHORS  (cytoplasm)

610. forward use variable for CHRPL (V_FU_CHRPL)
   1000 flux forward coupling for R_CHRPL → 1000 ∆rG' forward coupling for R_CHRPL  (cytoplasm)

611. transformed Gibbs energy of reaction for CHRPL (V_DRG_CHRPL)
   ∆rG' for R_CHRPL ⇌ ∆rG' forward coupling for R_CHRPL  (cytoplasm)

612. forward use variable for CITRt2r (V_FU_CITRt2r)
   1000 flux forward coupling for R_CITRt2r → 1000 ∆rG' forward coupling for R_CITRt2r  (cytoplasm)

613. reverse use variable for CITtam (V_RU_CITtam)
   1000 flux reverse coupling for R_CITtam → 1000 ∆rG' reverse coupling for R_CITtam + simultaneous use for R_CITtam  (cytoplasm)

614. transformed Gibbs energy of reaction for CITtam (V_DRG_CITtam)
   ∆rG' for R_CITtam + ∆rG' reverse coupling for R_CITtam ⇌ ∆rG' forward coupling for R_CITtam  (cytoplasm)

615. forward use variable for CITtam (V_FU_CITtam)
   1000 flux forward coupling for R_CITtam → 1000 ∆rG' forward coupling for R_CITtam + simultaneous use for R_CITtam  (cytoplasm)

616. reverse use variable for CITtap (V_RU_CITtap)
   1000 flux reverse coupling for R_CITtap → 1000 ∆rG' reverse coupling for R_CITtap + simultaneous use for R_CITtap  (cytoplasm)

617. transformed Gibbs energy of reaction for CITtap (V_DRG_CITtap)
   ∆rG' for R_CITtap + ∆rG' reverse coupling for R_CITtap ⇌ ∆rG' forward coupling for R_CITtap  (cytoplasm)

618. forward use variable for CITtap (V_FU_CITtap)
   1000 flux forward coupling for R_CITtap → 1000 ∆rG' forward coupling for R_CITtap + simultaneous use for R_CITtap  (cytoplasm)

619. reverse use variable for CITtbm (V_RU_CITtbm)
   1000 flux reverse coupling for R_CITtbm → 1000 ∆rG' reverse coupling for R_CITtbm + simultaneous use for R_CITtbm  (cytoplasm)

620. transformed Gibbs energy of reaction for CITtbm (V_DRG_CITtbm)
   ∆rG' for R_CITtbm + ∆rG' reverse coupling for R_CITtbm ⇌ ∆rG' forward coupling for R_CITtbm  (cytoplasm)

621. forward use variable for CITtbm (V_FU_CITtbm)
   1000 flux forward coupling for R_CITtbm → 1000 ∆rG' forward coupling for R_CITtbm + simultaneous use for R_CITtbm  (cytoplasm)

622. reverse use variable for CITtcm (V_RU_CITtcm)
   1000 flux reverse coupling for R_CITtcm → 1000 ∆rG' reverse coupling for R_CITtcm + simultaneous use for R_CITtcm  (cytoplasm)

623. transformed Gibbs energy of reaction for CITtcm (V_DRG_CITtcm)
   ∆rG' for R_CITtcm + ∆rG' reverse coupling for R_CITtcm ⇌ ∆rG' forward coupling for R_CITtcm  (cytoplasm)

624. forward use variable for CITtcm (V_FU_CITtcm)
   1000 flux forward coupling for R_CITtcm → 1000 ∆rG' forward coupling for R_CITtcm + simultaneous use for R_CITtcm  (cytoplasm)

625. reverse use variable for CITtcp (V_RU_CITtcp)
   1000 flux reverse coupling for R_CITtcp → 1000 ∆rG' reverse coupling for R_CITtcp + simultaneous use for R_CITtcp  (cytoplasm)

626. transformed Gibbs energy of reaction for CITtcp (V_DRG_CITtcp)
   ∆rG' for R_CITtcp + ∆rG' reverse coupling for R_CITtcp ⇌ ∆rG' forward coupling for R_CITtcp  (cytoplasm)

627. forward use variable for CITtcp (V_FU_CITtcp)
   1000 flux forward coupling for R_CITtcp → 1000 ∆rG' forward coupling for R_CITtcp + simultaneous use for R_CITtcp  (cytoplasm)

628. forward use variable for CMPN (V_FU_CMPN)
   1000 flux forward coupling for R_CMPN → 1000 ∆rG' forward coupling for R_CMPN  (cytoplasm)

629. transformed Gibbs energy of reaction for CMPN (V_DRG_CMPN)
   ∆rG' for R_CMPN ⇌ ∆rG' forward coupling for R_CMPN  (cytoplasm)

630. forward use variable for CMPt6 (V_FU_CMPt6)
   1000 flux forward coupling for R_CMPt6 → 1000 ∆rG' forward coupling for R_CMPt6  (cytoplasm)

631. reverse use variable for CO2t (V_RU_CO2t)
   1000 flux reverse coupling for R_CO2t → 1000 ∆rG' reverse coupling for R_CO2t + simultaneous use for R_CO2t  (cytoplasm)

632. transformed Gibbs energy of reaction for CO2t (V_DRG_CO2t)
   ∆rG' for R_CO2t + ∆rG' reverse coupling for R_CO2t ⇌ ∆rG' forward coupling for R_CO2t  (cytoplasm)

633. forward use variable for CO2t (V_FU_CO2t)
   1000 flux forward coupling for R_CO2t → 1000 ∆rG' forward coupling for R_CO2t + simultaneous use for R_CO2t  (cytoplasm)

634. reverse use variable for CO2ter (V_RU_CO2ter)
   1000 flux reverse coupling for R_CO2ter → 1000 ∆rG' reverse coupling for R_CO2ter + simultaneous use for R_CO2ter  (cytoplasm)

635. transformed Gibbs energy of reaction for CO2ter (V_DRG_CO2ter)
   ∆rG' for R_CO2ter + ∆rG' reverse coupling for R_CO2ter ⇌ ∆rG' forward coupling for R_CO2ter  (cytoplasm)

636. forward use variable for CO2ter (V_FU_CO2ter)
   1000 flux forward coupling for R_CO2ter → 1000 ∆rG' forward coupling for R_CO2ter + simultaneous use for R_CO2ter  (cytoplasm)

637. reverse use variable for CO2tm (V_RU_CO2tm)
   1000 flux reverse coupling for R_CO2tm → 1000 ∆rG' reverse coupling for R_CO2tm + simultaneous use for R_CO2tm  (cytoplasm)

638. transformed Gibbs energy of reaction for CO2tm (V_DRG_CO2tm)
   ∆rG' for R_CO2tm + ∆rG' reverse coupling for R_CO2tm ⇌ ∆rG' forward coupling for R_CO2tm  (cytoplasm)

639. forward use variable for CO2tm (V_FU_CO2tm)
   1000 flux forward coupling for R_CO2tm → 1000 ∆rG' forward coupling for R_CO2tm + simultaneous use for R_CO2tm  (cytoplasm)

640. reverse use variable for CO2tn (V_RU_CO2tn)
   1000 flux reverse coupling for R_CO2tn → 1000 ∆rG' reverse coupling for R_CO2tn + simultaneous use for R_CO2tn  (cytoplasm)

641. transformed Gibbs energy of reaction for CO2tn (V_DRG_CO2tn)
   ∆rG' for R_CO2tn + ∆rG' reverse coupling for R_CO2tn ⇌ ∆rG' forward coupling for R_CO2tn  (cytoplasm)

642. forward use variable for CO2tn (V_FU_CO2tn)
   1000 flux forward coupling for R_CO2tn → 1000 ∆rG' forward coupling for R_CO2tn + simultaneous use for R_CO2tn  (cytoplasm)

643. reverse use variable for CO2tp (V_RU_CO2tp)
   1000 flux reverse coupling for R_CO2tp → 1000 ∆rG' reverse coupling for R_CO2tp + simultaneous use for R_CO2tp  (cytoplasm)

644. transformed Gibbs energy of reaction for CO2tp (V_DRG_CO2tp)
   ∆rG' for R_CO2tp + ∆rG' reverse coupling for R_CO2tp ⇌ ∆rG' forward coupling for R_CO2tp  (cytoplasm)

645. forward use variable for CO2tp (V_FU_CO2tp)
   1000 flux forward coupling for R_CO2tp → 1000 ∆rG' forward coupling for R_CO2tp + simultaneous use for R_CO2tp  (cytoplasm)

646. forward use variable for COAtim (V_FU_COAtim)
   1000 flux forward coupling for R_COAtim → 1000 ∆rG' forward coupling for R_COAtim  (cytoplasm)

647. transformed Gibbs energy of reaction for COAtim (V_DRG_COAtim)
   ∆rG' for R_COAtim ⇌ ∆rG' forward coupling for R_COAtim  (cytoplasm)

648. reverse use variable for COAtn (V_RU_COAtn)
   1000 flux reverse coupling for R_COAtn → 1000 ∆rG' reverse coupling for R_COAtn + simultaneous use for R_COAtn  (cytoplasm)

649. transformed Gibbs energy of reaction for COAtn (V_DRG_COAtn)
   ∆rG' for R_COAtn + ∆rG' reverse coupling for R_COAtn ⇌ ∆rG' forward coupling for R_COAtn  (cytoplasm)

650. forward use variable for COAtn (V_FU_COAtn)
   1000 flux forward coupling for R_COAtn → 1000 ∆rG' forward coupling for R_COAtn + simultaneous use for R_COAtn  (cytoplasm)

651. reverse use variable for COAtp (V_RU_COAtp)
   1000 flux reverse coupling for R_COAtp → 1000 ∆rG' reverse coupling for R_COAtp + simultaneous use for R_COAtp  (cytoplasm)

652. transformed Gibbs energy of reaction for COAtp (V_DRG_COAtp)
   ∆rG' for R_COAtp + ∆rG' reverse coupling for R_COAtp ⇌ ∆rG' forward coupling for R_COAtp  (cytoplasm)

653. forward use variable for COAtp (V_FU_COAtp)
   1000 flux forward coupling for R_COAtp → 1000 ∆rG' forward coupling for R_COAtp + simultaneous use for R_COAtp  (cytoplasm)

654. reverse use variable for COAtr (V_RU_COAtr)
   1000 flux reverse coupling for R_COAtr → 1000 ∆rG' reverse coupling for R_COAtr + simultaneous use for R_COAtr  (cytoplasm)

655. transformed Gibbs energy of reaction for COAtr (V_DRG_COAtr)
   ∆rG' for R_COAtr + ∆rG' reverse coupling for R_COAtr ⇌ ∆rG' forward coupling for R_COAtr  (cytoplasm)

656. forward use variable for COAtr (V_FU_COAtr)
   1000 flux forward coupling for R_COAtr → 1000 ∆rG' forward coupling for R_COAtr + simultaneous use for R_COAtr  (cytoplasm)

657. forward use variable for CRNCARtm (V_FU_CRNCARtm)
   1000 flux forward coupling for R_CRNCARtm → 1000 ∆rG' forward coupling for R_CRNCARtm  (cytoplasm)

658. transformed Gibbs energy of reaction for CRNCARtm (V_DRG_CRNCARtm)
   ∆rG' for R_CRNCARtm ⇌ ∆rG' forward coupling for R_CRNCARtm  (cytoplasm)

659. forward use variable for CRNCARtp (V_FU_CRNCARtp)
   1000 flux forward coupling for R_CRNCARtp → 1000 ∆rG' forward coupling for R_CRNCARtp  (cytoplasm)

660. transformed Gibbs energy of reaction for CRNCARtp (V_DRG_CRNCARtp)
   ∆rG' for R_CRNCARtp ⇌ ∆rG' forward coupling for R_CRNCARtp  (cytoplasm)

661. reverse use variable for CRNt (V_RU_CRNt)
   1000 flux reverse coupling for R_CRNt → 1000 ∆rG' reverse coupling for R_CRNt + simultaneous use for R_CRNt  (cytoplasm)

662. transformed Gibbs energy of reaction for CRNt (V_DRG_CRNt)
   ∆rG' for R_CRNt + ∆rG' reverse coupling for R_CRNt ⇌ ∆rG' forward coupling for R_CRNt  (cytoplasm)

663. forward use variable for CRNt (V_FU_CRNt)
   1000 flux forward coupling for R_CRNt → 1000 ∆rG' forward coupling for R_CRNt + simultaneous use for R_CRNt  (cytoplasm)

664. forward use variable for CRNtim (V_FU_CRNtim)
   1000 flux forward coupling for R_CRNtim → 1000 ∆rG' forward coupling for R_CRNtim  (cytoplasm)

665. transformed Gibbs energy of reaction for CRNtim (V_DRG_CRNtim)
   ∆rG' for R_CRNtim ⇌ ∆rG' forward coupling for R_CRNtim  (cytoplasm)

666. forward use variable for CRNtp (V_FU_CRNtp)
   1000 flux forward coupling for R_CRNtp → 1000 ∆rG' forward coupling for R_CRNtp  (cytoplasm)

667. transformed Gibbs energy of reaction for CRNtp (V_DRG_CRNtp)
   ∆rG' for R_CRNtp ⇌ ∆rG' forward coupling for R_CRNtp  (cytoplasm)

668. forward use variable for CSNATm (V_FU_CSNATm)
   1000 flux forward coupling for R_CSNATm → 1000 ∆rG' forward coupling for R_CSNATm  (cytoplasm)

669. transformed Gibbs energy of reaction for CSNATm (V_DRG_CSNATm)
   ∆rG' for R_CSNATm ⇌ ∆rG' forward coupling for R_CSNATm  (cytoplasm)

670. forward use variable for CSNATp (V_FU_CSNATp)
   1000 flux forward coupling for R_CSNATp → 1000 ∆rG' forward coupling for R_CSNATp  (cytoplasm)

671. transformed Gibbs energy of reaction for CSNATp (V_DRG_CSNATp)
   ∆rG' for R_CSNATp ⇌ ∆rG' forward coupling for R_CSNATp  (cytoplasm)

672. forward use variable for CSNATr (V_FU_CSNATr)
   1000 flux forward coupling for R_CSNATr → 1000 ∆rG' forward coupling for R_CSNATr  (cytoplasm)

673. transformed Gibbs energy of reaction for CSNATr (V_DRG_CSNATr)
   ∆rG' for R_CSNATr ⇌ ∆rG' forward coupling for R_CSNATr  (cytoplasm)

674. forward use variable for CSND (V_FU_CSND)
   1000 flux forward coupling for R_CSND → 1000 ∆rG' forward coupling for R_CSND  (cytoplasm)

675. transformed Gibbs energy of reaction for CSND (V_DRG_CSND)
   ∆rG' for R_CSND ⇌ ∆rG' forward coupling for R_CSND  (cytoplasm)

676. forward use variable for CSNt2 (V_FU_CSNt2)
   1000 flux forward coupling for R_CSNt2 → 1000 ∆rG' forward coupling for R_CSNt2  (cytoplasm)

677. forward use variable for CSm (V_FU_CSm)
   1000 flux forward coupling for R_CSm → 1000 ∆rG' forward coupling for R_CSm  (cytoplasm)

678. transformed Gibbs energy of reaction for CSm (V_DRG_CSm)
   ∆rG' for R_CSm ⇌ ∆rG' forward coupling for R_CSm  (cytoplasm)

679. forward use variable for CSp (V_FU_CSp)
   1000 flux forward coupling for R_CSp → 1000 ∆rG' forward coupling for R_CSp  (cytoplasm)

680. transformed Gibbs energy of reaction for CSp (V_DRG_CSp)
   ∆rG' for R_CSp ⇌ ∆rG' forward coupling for R_CSp  (cytoplasm)

681. forward use variable for CTPS1 (V_FU_CTPS1)
   1000 flux forward coupling for R_CTPS1 → 1000 ∆rG' forward coupling for R_CTPS1  (cytoplasm)

682. transformed Gibbs energy of reaction for CTPS1 (V_DRG_CTPS1)
   ∆rG' for R_CTPS1 ⇌ ∆rG' forward coupling for R_CTPS1  (cytoplasm)

683. forward use variable for CTPS2 (V_FU_CTPS2)
   1000 flux forward coupling for R_CTPS2 → 1000 ∆rG' forward coupling for R_CTPS2  (cytoplasm)

684. transformed Gibbs energy of reaction for CTPS2 (V_DRG_CTPS2)
   ∆rG' for R_CTPS2 ⇌ ∆rG' forward coupling for R_CTPS2  (cytoplasm)

685. forward use variable for CTPtm (V_FU_CTPtm)
   1000 flux forward coupling for R_CTPtm → 1000 ∆rG' forward coupling for R_CTPtm  (cytoplasm)

686. transformed Gibbs energy of reaction for CTPtm (V_DRG_CTPtm)
   ∆rG' for R_CTPtm ⇌ ∆rG' forward coupling for R_CTPtm  (cytoplasm)

687. forward use variable for CYSS (V_FU_CYSS)
   1000 flux forward coupling for R_CYSS → 1000 ∆rG' forward coupling for R_CYSS  (cytoplasm)

688. transformed Gibbs energy of reaction for CYSS (V_DRG_CYSS)
   ∆rG' for R_CYSS ⇌ ∆rG' forward coupling for R_CYSS  (cytoplasm)

689. reverse use variable for CYSS_m (V_RU_CYSS_m)
   1000 flux reverse coupling for R_CYSS_m → 1000 ∆rG' reverse coupling for R_CYSS_m + simultaneous use for R_CYSS_m  (cytoplasm)

690. transformed Gibbs energy of reaction for CYSS_m (V_DRG_CYSS_m)
   ∆rG' for R_CYSS_m + ∆rG' reverse coupling for R_CYSS_m ⇌ ∆rG' forward coupling for R_CYSS_m  (cytoplasm)

691. forward use variable for CYSS_m (V_FU_CYSS_m)
   1000 flux forward coupling for R_CYSS_m → 1000 ∆rG' forward coupling for R_CYSS_m + simultaneous use for R_CYSS_m  (cytoplasm)

692. forward use variable for CYSTGL (V_FU_CYSTGL)
   1000 flux forward coupling for R_CYSTGL → 1000 ∆rG' forward coupling for R_CYSTGL  (cytoplasm)

693. transformed Gibbs energy of reaction for CYSTGL (V_DRG_CYSTGL)
   ∆rG' for R_CYSTGL ⇌ ∆rG' forward coupling for R_CYSTGL  (cytoplasm)

694. forward use variable for CYSTL (V_FU_CYSTL)
   1000 flux forward coupling for R_CYSTL → 1000 ∆rG' forward coupling for R_CYSTL  (cytoplasm)

695. transformed Gibbs energy of reaction for CYSTL (V_DRG_CYSTL)
   ∆rG' for R_CYSTL ⇌ ∆rG' forward coupling for R_CYSTL  (cytoplasm)

696. forward use variable for CYSTS (V_FU_CYSTS)
   1000 flux forward coupling for R_CYSTS → 1000 ∆rG' forward coupling for R_CYSTS  (cytoplasm)

697. transformed Gibbs energy of reaction for CYSTS (V_DRG_CYSTS)
   ∆rG' for R_CYSTS ⇌ ∆rG' forward coupling for R_CYSTS  (cytoplasm)

698. forward use variable for CYSt2r (V_FU_CYSt2r)
   1000 flux forward coupling for R_CYSt2r → 1000 ∆rG' forward coupling for R_CYSt2r  (cytoplasm)

699. forward use variable for CYTD (V_FU_CYTD)
   1000 flux forward coupling for R_CYTD → 1000 ∆rG' forward coupling for R_CYTD  (cytoplasm)